338188.169 (emmamglass/ProbioticsAndWomensHealth): Phenylalanine metabolism
Organism: Bacteroides finegoldii
8 reactions and 17 genes.
The model file names no subsystems; reactions are grouped by the subsystem or pathway that their identifiers have in BiGG, VMH, KEGG or MetaCyc, so a group may be only a fragment of its pathway.
The model names genes by KEGG entries, such as bxy:BXY_44850. These are probably homologs, not this organism's own genes.

1. Phenylalanine Transaminase, EC 2.6.1.1, 2.6.1.5, 2.6.1.57
   Phenylpyruvate + L-Glutamate <-> L-Phenylalanine + 2-Oxoglutarate  (cytosol)
   Genes: bxy:BXY_44850 or tro:trd_A0452 or metf:CFE53_03530 or bcac:CGC64_00870 or boa:Bovatus_00097

2. 3-oxo-5,6-dehydrosuberyl-CoA thiolase, EC 2.3.1.16
   (5Z)-7-carboxy-3-oxohept-5-enoyl-CoA + CoA <-> 5-Carboxy-2-pentenoyl-CoA + Acetyl-CoA  (cytosol)
   Genes: aalg:AREALGSMS7_02917

3. 2-(1,2-Epoxy-1,2-Dihydrophenyl)Acetyl-Coa Isomerase, EC 5.3.3.18
   2-Oxepin-2(3H)-ylideneacetyl-CoA -> 2-(1,2-Epoxy-1,2-dihydrophenyl)acetyl-CoA  (cytosol)
   Genes: aalg:AREALGSMS7_02917

4. 2-phenylacetamide amidohydrolase, EC 3.5.1.4
   2-Phenylacetamide + H2O + H+ <-> PACT + NH3  (cytosol)
   Genes: lagg:B0E33_10030 or vei:Veis_0353

5. Phenylacetate-Coa Ligase, EC 6.2.1.30
   ATP + CoA + PACT -> PPi + AMP + 2 H+ + Phenylacetyl-CoA  (cytosol)
   Genes: jsv:CNX70_15755 or dalk:DSCA_28400 or bcae:A4V03_06715 or dov:DSCO28_35770 or dba:Dbac_1405 or boa:Bovatus_01155

6. Phenylacetyl-Coa:Oxygen Oxidoreductase (1,2-Epoxidizing), EC 1.14.13.149
   Phenylacetyl-CoA + NADPH + O2 + H+ -> H2O + NADP + 2-(1,2-Epoxy-1,2-dihydrophenyl)acetyl-CoA  (cytosol)
   Genes: rti:DC20_18155

7. R09840, EC 3.1.2.-
   H2O + Phenylacetyl-CoA -> 2-phenylacetate + CoA + H+  (cytosol)
   Genes: bcac:CGC64_04280

8. Caffeoyl-CoA O-methyltransferase, EC 2.1.1.104
   Caffeoyl-CoA + S-Adenosyl-L-methionine <-> Feruloyl-CoA + S-Adenosyl-homocysteine + H+  (cytosol)
   Genes: bcac:CGC64_02630

Genes: bxy:BXY_44850, tro:trd_A0452, metf:CFE53_03530, bcac:CGC64_00870, boa:Bovatus_00097, aalg:AREALGSMS7_02917, rti:DC20_18155, lagg:B0E33_10030, vei:Veis_0353, jsv:CNX70_15755, dalk:DSCA_28400, bcae:A4V03_06715, dov:DSCO28_35770, dba:Dbac_1405, boa:Bovatus_01155, bcac:CGC64_04280, bcac:CGC64_02630